A KEGG organism pathway
Organism: Corallococcus macrosporus HW-1 (Prokaryotes > Bacteria > Myxococcota > Corallococcus) (part 1 of 2)
The steps and any description are KEGG's general ones. This genome's genes are matched to them by orthology.

[Reaction sequence 1]
1) L-Glutamate => L-Glutamyl-tRNA(Glu). tRNA(Glu) + L-Glutamate + ATP <=> L-Glutamyl-tRNA(Glu) + Diphosphate + AMP (R05578, EC 6.1.1.17). Catalysed by glutamyl-tRNA synthetase: LILAB_02370, LILAB_21070.
2) L-Glutamyl-tRNA(Glu) => (S)-4-Amino-5-oxopentanoate. L-Glutamyl-tRNA(Glu) + NADPH + H+ <=> (S)-4-Amino-5-oxopentanoate + tRNA(Glu) + NADP+ (R04109, EC 1.2.1.70). Catalysed by glutamyl-tRNA reductase: hemA (LILAB_20955).
3) (S)-4-Amino-5-oxopentanoate => 5-Aminolevulinate. 5-Aminolevulinate <=> (S)-4-Amino-5-oxopentanoate (R02272, EC 5.4.3.8). Catalysed by glutamate-1-semialdehyde 2,1-aminomutase: LILAB_06720.
4) 5-Aminolevulinate => Porphobilinogen. 2 5-Aminolevulinate <=> Porphobilinogen + 2 H2O (R00036, EC 4.2.1.24). Catalysed by porphobilinogen synthase: LILAB_28680.
5) Porphobilinogen => Hydroxymethylbilane. 4 Porphobilinogen + H2O <=> Hydroxymethylbilane + 4 Ammonia (R00084, EC 2.5.1.61). Catalysed by hydroxymethylbilane synthase: LILAB_20960.
6) Hydroxymethylbilane => Uroporphyrinogen III. Hydroxymethylbilane <=> Uroporphyrinogen III + H2O (R03165, EC 4.2.1.75). Catalysed by uroporphyrinogen-III synthase: LILAB_20965.
7) Uroporphyrinogen III => Coproporphyrinogen III. Uroporphyrinogen III <=> Coproporphyrinogen III + 4 CO2 (R03197, EC 4.1.1.37). Catalysed by uroporphyrinogen decarboxylase: LILAB_34695.
8) Coproporphyrinogen III => Protoporphyrinogen IX. Coproporphyrinogen III + Oxygen <=> Protoporphyrinogen IX + 2 CO2 + 2 H2O (R03220, EC 1.3.3.3). Catalysed by coproporphyrinogen III oxidase: LILAB_12660. Alternatively: Coproporphyrinogen III + 2 S-Adenosyl-L-methionine <=> Protoporphyrinogen IX + 2 CO2 + 2 L-Methionine + 2 5'-Deoxyadenosine (R06895, EC 1.3.98.3). Catalysed by oxygen-independent coproporphyrinogen III oxidase: LILAB_22200, LILAB_35155.
9) Protoporphyrinogen IX => Protoporphyrin. Protoporphyrinogen IX + 3 Oxygen <=> Protoporphyrin + 3 Hydrogen peroxide (R03222, EC 1.3.3.4). Catalysed by protoporphyrinogen/coproporphyrinogen III oxidase: LILAB_02315.
10) Protoporphyrin => Heme. Protoporphyrin + Fe2+ <=> Heme + 2 H+ (R00310, EC 4.98.1.1). Catalysed by protoporphyrin/coproporphyrin ferrochelatase: LILAB_01095.

[Reaction sequence 2]
1) UMP <=> UDP. ATP + UMP <=> ADP + UDP (R00158, EC 2.7.4.22). Catalysed by uridylate kinase: pyrH (LILAB_34540).
2) UDP <=> UTP. ATP + UDP <=> ADP + UTP (R00156, EC 2.7.4.6). Catalysed by nucleoside-diphosphate kinase: ndk (LILAB_25700).
3) UTP => CTP. ATP + UTP + Ammonia <=> ADP + Orthophosphate + CTP (R00571, EC 6.3.4.2). Catalysed by CTP synthase: pyrG (LILAB_03155). Alternatively: ATP + UTP + L-Glutamine + H2O <=> ADP + Orthophosphate + CTP + L-Glutamate (R00573, EC 6.3.4.2). Catalysed by CTP synthase: pyrG.
4) CTP <=> CDP. ATP + CDP <=> ADP + CTP (R00570, EC 2.7.4.6). Catalysed by nucleoside-diphosphate kinase: ndk.

[Reaction sequence 3]
1) L-Aspartate => Iminoaspartate. L-Aspartate + Oxygen <=> Iminoaspartate + Hydrogen peroxide (R00481, EC 1.4.3.16). Catalysed by L-aspartate oxidase: LILAB_31085.
2) Iminoaspartate => Quinolinate. Quinolinate + 2 H2O + Orthophosphate <=> Iminoaspartate + Glycerone phosphate (R04292, EC 2.5.1.72). Catalysed by quinolinate synthase: LILAB_20690.
3) Quinolinate => Nicotinate D-ribonucleotide. Nicotinate D-ribonucleotide + Diphosphate + CO2 <=> Quinolinate + 5-Phospho-alpha-D-ribose 1-diphosphate (R03348, EC 2.4.2.19). Catalysed by nicotinate-nucleotide pyrophosphorylase (carboxylating): LILAB_30425.
4) Nicotinate D-ribonucleotide => Deamino-NAD+. ATP + Nicotinate D-ribonucleotide <=> Diphosphate + Deamino-NAD+ (R03005, EC 2.7.7.18). Catalysed by nicotinate-nucleotide adenylyltransferase: LILAB_29070.
5) Deamino-NAD+ => NAD+. ATP + Deamino-NAD+ + L-Glutamine + H2O <=> AMP + Diphosphate + NAD+ + L-Glutamate (R00257, EC 6.3.5.1). Catalysed by NAD+ synthase (glutamine-hydrolysing): LILAB_12210.

[Reaction sequence 4]
1) L-Valine <=> 3-Methyl-2-oxobutanoic acid. L-Valine + 2-Oxoglutarate <=> 3-Methyl-2-oxobutanoic acid + L-Glutamate (R01214, EC 2.6.1.42). Catalysed by branched-chain amino acid aminotransferase: LILAB_22680.
2) 3-Methyl-2-oxobutanoic acid => 2-Dehydropantoate. 5,10-Methylenetetrahydrofolate + 3-Methyl-2-oxobutanoic acid + H2O <=> Tetrahydrofolate + 2-Dehydropantoate (R01226, EC 2.1.2.11). Catalysed by 3-methyl-2-oxobutanoate hydroxymethyltransferase: panB (LILAB_18040).
3) 2-Dehydropantoate => (R)-Pantoate. (R)-Pantoate + NADP+ <=> 2-Dehydropantoate + NADPH + H+ (R02472, EC 1.1.1.169). Catalysed by 2-dehydropantoate 2-reductase: LILAB_23330.
4) New starting compound: L-Aspartate => beta-Alanine. L-Aspartate <=> beta-Alanine + CO2 (R00489, EC 4.1.1.11). Catalysed by aspartate 1-decarboxylase: LILAB_12310.
5) (R)-Pantoate + beta-Alanine => Pantothenate. ATP + (R)-Pantoate + beta-Alanine <=> AMP + Diphosphate + Pantothenate (R02473, EC 6.3.2.1). Catalysed by pantoate--beta-alanine ligase: panC (LILAB_18045).

[Reaction sequence 5]
1) Pantothenate => D-4'-Phosphopantothenate. ATP + Pantothenate <=> ADP + D-4'-Phosphopantothenate (R03018, EC 2.7.1.33). Catalysed by type I pantothenate kinase: LILAB_19320; type III pantothenate kinase: LILAB_28915.
2) D-4'-Phosphopantothenate => (R)-4'-Phosphopantothenoyl-L-cysteine. CTP + D-4'-Phosphopantothenate + L-Cysteine <=> CMP + Diphosphate + (R)-4'-Phosphopantothenoyl-L-cysteine (R04231, EC 6.3.2.5). Catalysed by phosphopantothenoylcysteine decarboxylase / phosphopantothenate---cysteine ligase: LILAB_30065.
3) (R)-4'-Phosphopantothenoyl-L-cysteine => Pantetheine 4'-phosphate. (R)-4'-Phosphopantothenoyl-L-cysteine <=> Pantetheine 4'-phosphate + CO2 (R03269, EC 4.1.1.36). Catalysed by phosphopantothenoylcysteine decarboxylase / phosphopantothenate---cysteine ligase: LILAB_30065.
4) Pantetheine 4'-phosphate => Dephospho-CoA. ATP + Pantetheine 4'-phosphate <=> Diphosphate + Dephospho-CoA (R03035, EC 2.7.7.3). Catalysed by pantetheine-phosphate adenylyltransferase: coaD (LILAB_24700), LILAB_34620.
5) Dephospho-CoA => CoA. ATP + Dephospho-CoA <=> ADP + CoA (R00130, EC 2.7.1.24). Catalysed by dephospho-CoA kinase: LILAB_22850.

[Reaction sequence 6]
1) Pimeloyl-[acyl-carrier protein] => 8-Amino-7-oxononanoate. Pimeloyl-[acyl-carrier protein] + L-Alanine <=> 8-Amino-7-oxononanoate + Acyl-carrier protein + CO2 (R10124, EC 2.3.1.47). Catalysed by 8-amino-7-oxononanoate synthase: LILAB_02435, LILAB_26915.
2) New starting compound: Pimeloyl-CoA => 8-Amino-7-oxononanoate. Pimeloyl-CoA + L-Alanine <=> 8-Amino-7-oxononanoate + CoA + CO2 (R03210, EC 2.3.1.47). Catalysed by 8-amino-7-oxononanoate synthase: LILAB_02435, LILAB_26915.
3) 8-Amino-7-oxononanoate => 7,8-Diaminononanoate. S-Adenosyl-L-methionine + 8-Amino-7-oxononanoate <=> S-Adenosyl-4-methylthio-2-oxobutanoate + 7,8-Diaminononanoate (R03231, EC 2.6.1.62). Catalysed by adenosylmethionine---8-amino-7-oxononanoate aminotransferase: LILAB_07065.
4) 7,8-Diaminononanoate => Dethiobiotin. ATP + 7,8-Diaminononanoate + CO2 <=> ADP + Orthophosphate + Dethiobiotin (R03182, EC 6.3.3.3). Catalysed by dethiobiotin synthetase: LILAB_02430.
5) Dethiobiotin => Biotin. Dethiobiotin + Sulfur donor + 2 S-Adenosyl-L-methionine + 2 e- + 2 H+ <=> Biotin + 2 L-Methionine + 2 5'-Deoxyadenosine (R01078, EC 2.8.1.6). Catalysed by biotin synthase: LILAB_02440.

[Reaction sequence 7]
1) GTP => (8S)-3',8-Cyclo-7,8-dihydroguanosine 5'-triphosphate. GTP + S-Adenosyl-L-methionine + Reduced acceptor <=> (8S)-3',8-Cyclo-7,8-dihydroguanosine 5'-triphosphate + 5'-Deoxyadenosine + L-Methionine + Acceptor (R09394, EC 4.1.99.22). Catalysed by GTP 3',8-cyclase: LILAB_07160, LILAB_29305.
2) (8S)-3',8-Cyclo-7,8-dihydroguanosine 5'-triphosphate => Precursor Z. (8S)-3',8-Cyclo-7,8-dihydroguanosine 5'-triphosphate + H2O <=> Precursor Z + Diphosphate (R11372, EC 4.6.1.17). Catalysed by cyclic pyranopterin monophosphate synthase: LILAB_17590.
3) Precursor Z => Molybdopterin. Precursor Z + 2 Thiocarboxy-[sulfur-carrier protein] <=> Molybdopterin + 2 Sulfur-carrier protein (R09395, EC 2.8.1.12). Catalysed by MoaE-MoaD fusion protein: LILAB_20495.
4) Molybdopterin => Adenylated molybdopterin. ATP + Molybdopterin <=> Diphosphate + Adenylated molybdopterin (R09726, EC 2.7.7.75). Catalysed by molybdopterin adenylyltransferase: LILAB_21550.
5) Adenylated molybdopterin => Molybdoenzyme molybdenum cofactor. Adenylated molybdopterin + Molybdate <=> Molybdoenzyme molybdenum cofactor + AMP + H2O (R09735, EC 2.10.1.1). Catalysed by molybdopterin molybdotransferase: LILAB_09240, LILAB_29200.

[Reaction sequence 8]
1) IMP => N6-(1,2-Dicarboxyethyl)-AMP. GTP + IMP + L-Aspartate <=> GDP + Orthophosphate + N6-(1,2-Dicarboxyethyl)-AMP (R01135, EC 6.3.4.4). Catalysed by adenylosuccinate synthase: LILAB_20770.
2) N6-(1,2-Dicarboxyethyl)-AMP => AMP. N6-(1,2-Dicarboxyethyl)-AMP <=> Fumarate + AMP (R01083, EC 4.3.2.2). Catalysed by adenylosuccinate lyase: LILAB_18170.
3) AMP => ADP. ATP + AMP <=> 2 ADP (R00127, EC 2.7.4.3). Catalysed by adenylate kinase: LILAB_24385.
4) ADP => ATP. ATP + NDP <=> ADP + Nucleoside triphosphate (R00331, EC 2.7.4.6). Catalysed by nucleoside-diphosphate kinase: ndk.

[Reaction sequence 9]
1) Tetrahydrofolate => 5,10-Methylenetetrahydrofolate. 5,10-Methylenetetrahydrofolate + Glycine + H2O <=> Tetrahydrofolate + L-Serine (R00945, EC 2.1.2.1). Catalysed by glycine hydroxymethyltransferase: glyA (LILAB_31780).
2) 5,10-Methylenetetrahydrofolate <=> 5,10-Methenyltetrahydrofolate. 5,10-Methylenetetrahydrofolate + NADP+ <=> 5,10-Methenyltetrahydrofolate + NADPH (R01220, EC 1.5.1.5). Catalysed by methylenetetrahydrofolate dehydrogenase (NADP+) / methenyltetrahydrofolate cyclohydrolase: LILAB_18820, LILAB_22910.
3) 5,10-Methenyltetrahydrofolate <=> 10-Formyltetrahydrofolate. 5,10-Methenyltetrahydrofolate + H2O <=> 10-Formyltetrahydrofolate + H+ (R01655, EC 3.5.4.9). Catalysed by methylenetetrahydrofolate dehydrogenase (NADP+) / methenyltetrahydrofolate cyclohydrolase: LILAB_18820, LILAB_22910.
4) 10-Formyltetrahydrofolate => Tetrahydrofolate. Tetrahydrofolate + Formate + ATP <=> ADP + Orthophosphate + 10-Formyltetrahydrofolate (R00943, EC 6.3.4.3). Catalysed by formate--tetrahydrofolate ligase: LILAB_07875.

[Reaction sequence 10]
1) Octanoyl-[acp] => [Lipoyl-carrier protein E2]-N6-octanoyl-L-lysine. Octanoyl-[acp] + Lipoyl-carrier protein E2 <=> [Lipoyl-carrier protein E2]-N6-octanoyl-L-lysine + Acyl-carrier protein (R12427, EC 2.3.1.181). Catalysed by lipoyl(octanoyl) transferase: LILAB_29215.
2) [Lipoyl-carrier protein E2]-N6-octanoyl-L-lysine => Enzyme N6-(dihydrolipoyl)lysine. [Lipoyl-carrier protein E2]-N6-octanoyl-L-lysine + [Fe-S] cluster scaffold protein carrying a [4Fe-4S]2+ cluster + 2 S-Adenosyl-L-methionine + 2 Reduced [2Fe-2S] ferredoxin + 8 H+ <=> Enzyme N6-(dihydrolipoyl)lysine + [Fe-S] cluster scaffold protein + 2 Hydrogen sulfide + 4 Fe2+ + 2 L-Methionine + 2 5'-Deoxyadenosine + 2 Oxidized [2Fe-2S] ferredoxin (R12423, EC 2.8.1.8). Catalysed by lipoyl synthase: LILAB_29230.
3) From the substrate of step 1: Octanoyl-[acp] => [Glycine cleavage system H]-N6-octanoyl-L-lysine. Octanoyl-[acp] + Glycine cleavage system H <=> [Glycine cleavage system H]-N6-octanoyl-L-lysine + Acyl-carrier protein (R12428, EC 2.3.1.181). Catalysed by lipoyl(octanoyl) transferase: LILAB_29215.
4) [Glycine cleavage system H]-N6-octanoyl-L-lysine => Dihydrolipoylprotein. [Glycine cleavage system H]-N6-octanoyl-L-lysine + [Fe-S] cluster scaffold protein carrying a [4Fe-4S]2+ cluster + 2 S-Adenosyl-L-methionine + 2 Reduced [2Fe-2S] ferredoxin + 8 H+ <=> Dihydrolipoylprotein + [Fe-S] cluster scaffold protein + 2 Hydrogen sulfide + 4 Fe2+ + 2 L-Methionine + 2 5'-Deoxyadenosine + 2 Oxidized [2Fe-2S] ferredoxin (R12424, EC 2.8.1.8). Catalysed by lipoyl synthase: LILAB_29230.

[Reaction sequence 11]
1) L-Glutamate => gamma-L-Glutamyl-L-cysteine. ATP + L-Glutamate + L-Cysteine <=> ADP + Orthophosphate + gamma-L-Glutamyl-L-cysteine (R00894, EC 6.3.2.2). Catalysed by glutamate---cysteine ligase: LILAB_17220.
2) gamma-L-Glutamyl-L-cysteine => Glutathione. ATP + gamma-L-Glutamyl-L-cysteine + Glycine <=> ADP + Orthophosphate + Glutathione (R00497, EC 6.3.2.3). Catalysed by glutathione synthase: LILAB_08655.

[Reaction sequence 12 (genes listed for only part of it)]
1) GTP => 2,5-Diamino-6-(5-phospho-D-ribosylamino)pyrimidin-4(3H)-one. GTP + 4 H2O <=> Formate + 2,5-Diamino-6-(5-phospho-D-ribosylamino)pyrimidin-4(3H)-one + 2 Orthophosphate (R00425, EC 3.5.4.25). Catalysed by GTP cyclohydrolase II: LILAB_29205; 3,4-dihydroxy 2-butanone 4-phosphate synthase / GTP cyclohydrolase II: LILAB_24830.
2) 2,5-Diamino-6-(5-phospho-D-ribosylamino)pyrimidin-4(3H)-one => 5-Amino-6-(5'-phosphoribosylamino)uracil. 2,5-Diamino-6-(5-phospho-D-ribosylamino)pyrimidin-4(3H)-one + H2O <=> 5-Amino-6-(5'-phosphoribosylamino)uracil + Ammonia (R03459, EC 3.5.4.26). Catalysed by diaminohydroxyphosphoribosylaminopyrimidine deaminase / 5-amino-6-(5-phosphoribosylamino)uracil reductase: LILAB_31770.
3) 5-Amino-6-(5'-phosphoribosylamino)uracil => 5-Amino-6-(5'-phospho-D-ribitylamino)uracil. 5-Amino-6-(5'-phospho-D-ribitylamino)uracil + NADP+ <=> 5-Amino-6-(5'-phosphoribosylamino)uracil + NADPH + H+ (R03458, EC 1.1.1.193). Catalysed by diaminohydroxyphosphoribosylaminopyrimidine deaminase / 5-amino-6-(5-phosphoribosylamino)uracil reductase: LILAB_31770.
4) 5-Amino-6-(5'-phospho-D-ribitylamino)uracil => 5-Amino-6-(1-D-ribitylamino)uracil. Reaction R07280. No gene is listed for this step.
5) New starting compound: D-Ribulose 5-phosphate => L-3,4-Dihydroxybutan-2-one 4-phosphate. D-Ribulose 5-phosphate <=> L-3,4-Dihydroxybutan-2-one 4-phosphate + Formate (R07281, EC 4.1.99.12). Catalysed by 3,4-dihydroxy 2-butanone 4-phosphate synthase / GTP cyclohydrolase II: LILAB_24830.
6) 5-Amino-6-(1-D-ribitylamino)uracil + L-3,4-Dihydroxybutan-2-one 4-phosphate => 6,7-Dimethyl-8-(D-ribityl)lumazine. 5-Amino-6-(1-D-ribitylamino)uracil + L-3,4-Dihydroxybutan-2-one 4-phosphate <=> 6,7-Dimethyl-8-(D-ribityl)lumazine + 2 H2O + Orthophosphate (R04457, EC 2.5.1.78). Catalysed by 6,7-dimethyl-8-ribityllumazine synthase: LILAB_31760.
7) 6,7-Dimethyl-8-(D-ribityl)lumazine => Riboflavin. 2 6,7-Dimethyl-8-(D-ribityl)lumazine <=> Riboflavin + 5-Amino-6-(1-D-ribitylamino)uracil (R00066, EC 2.5.1.9). Catalysed by riboflavin synthase: LILAB_31765.
8) Riboflavin => FMN. ATP + Riboflavin <=> ADP + FMN (R00549, EC 2.7.1.26). Catalysed by riboflavin kinase / FMN adenylyltransferase: LILAB_36435.
9) FMN => FAD. ATP + FMN <=> Diphosphate + FAD (R00161, EC 2.7.7.2). Catalysed by riboflavin kinase / FMN adenylyltransferase: LILAB_36435.

[Reaction sequence 13 (genes listed for only part of it)]
1) Chorismate <=> Isochorismate (R01717, EC 5.4.4.2). Catalysed by menaquinone-specific isochorismate synthase: LILAB_25605.
2) Isochorismate => 2-Succinyl-5-enolpyruvyl-6-hydroxy-3-cyclohexene-1-carboxylate. Isochorismate + 2-Oxoglutarate <=> 2-Succinyl-5-enolpyruvyl-6-hydroxy-3-cyclohexene-1-carboxylate + CO2 (R08165, EC 2.2.1.9). Catalysed by 2-succinyl-5-enolpyruvyl-6-hydroxy-3-cyclohexene-1-carboxylate synthase: LILAB_25610.
3) 2-Succinyl-5-enolpyruvyl-6-hydroxy-3-cyclohexene-1-carboxylate => (1R,6R)-6-Hydroxy-2-succinylcyclohexa-2,4-diene-1-carboxylate. 2-Succinyl-5-enolpyruvyl-6-hydroxy-3-cyclohexene-1-carboxylate <=> (1R,6R)-6-Hydroxy-2-succinylcyclohexa-2,4-diene-1-carboxylate + Pyruvate (R08166, EC 4.2.99.20). Catalysed by 2-succinyl-6-hydroxy-2,4-cyclohexadiene-1-carboxylate synthase: LILAB_25615.
4) (1R,6R)-6-Hydroxy-2-succinylcyclohexa-2,4-diene-1-carboxylate => 2-Succinylbenzoate. 2-Succinylbenzoate + H2O <=> (1R,6R)-6-Hydroxy-2-succinylcyclohexa-2,4-diene-1-carboxylate (R04031, EC 4.2.1.113). Catalysed by o-succinylbenzoate synthase: LILAB_25625.
5) 2-Succinylbenzoate => 2-Succinylbenzoyl-CoA. ATP + 2-Succinylbenzoate + CoA <=> AMP + Diphosphate + 2-Succinylbenzoyl-CoA (R04030, EC 6.2.1.26). Catalysed by o-succinylbenzoate---CoA ligase: LILAB_25630.
6) 2-Succinylbenzoyl-CoA => 1,4-Dihydroxy-2-naphthoyl-CoA. 2-Succinylbenzoyl-CoA <=> 1,4-Dihydroxy-2-naphthoyl-CoA + H2O (R07263, EC 4.1.3.36). Catalysed by naphthoate synthase: LILAB_23540.
7) 1,4-Dihydroxy-2-naphthoyl-CoA => 1,4-Dihydroxy-2-naphthoate. Reaction R07262. No gene is listed for this step.
8) 1,4-Dihydroxy-2-naphthoate + all-trans-Polyprenyl diphosphate => Demethylmenaquinol. all-trans-Polyprenyl diphosphate + 1,4-Dihydroxy-2-naphthoate <=> Demethylmenaquinol + Diphosphate + CO2 (R10757, EC 2.5.1.74). Catalysed by 1,4-dihydroxy-2-naphthoate polyprenyltransferase: LILAB_25620.
9) Demethylmenaquinol => Menaquinol. Demethylmenaquinol + S-Adenosyl-L-methionine <=> Menaquinol + S-Adenosyl-L-homocysteine (R09736, EC 2.1.1.163). Catalysed by demethylmenaquinone methyltransferase / 2-methoxy-6-polyprenyl-1,4-benzoquinol methylase: LILAB_25595.

[Reaction sequence 14 (genes listed for only part of it)]
1) L-Glutamyl-tRNA(Glu) => (S)-4-Amino-5-oxopentanoate. Reaction R04109 (hemA), as in step 2 of reaction sequence 1.
2) (S)-4-Amino-5-oxopentanoate => 5-Aminolevulinate. Reaction R02272 (LILAB_06720), as in step 3 of reaction sequence 1.
3) 5-Aminolevulinate => Porphobilinogen. Reaction R00036 (LILAB_28680), as in step 4 of reaction sequence 1.
4) Porphobilinogen => Hydroxymethylbilane. Reaction R00084 (LILAB_20960), as in step 5 of reaction sequence 1.
5) Hydroxymethylbilane => Uroporphyrinogen III. Reaction R03165 (LILAB_20965), as in step 6 of reaction sequence 1.
6) Uroporphyrinogen III => Coproporphyrinogen III. Reaction R03197 (LILAB_34695), as in step 7 of reaction sequence 1.
7) Coproporphyrinogen III => Coproporphyrin III. Coproporphyrinogen III + 3 Oxygen <=> Coproporphyrin III + 3 Hydrogen peroxide (R04178, EC 1.3.3.15). Catalysed by protoporphyrinogen/coproporphyrinogen III oxidase: LILAB_02315.
8) Coproporphyrin III => Fe-coproporphyrin III. Fe-coproporphyrin III + 2 H+ <=> Coproporphyrin III + Fe2+ (R11329, EC 4.99.1.9). Catalysed by protoporphyrin/coproporphyrin ferrochelatase: LILAB_01095.
9) Fe-coproporphyrin III => Heme. Reaction R11522. No gene is listed for this step.

[Reaction sequence 15]
1) Malonyl-[acyl-carrier protein] => Malonyl-[acp] methyl ester. S-Adenosyl-L-methionine + Malonyl-[acyl-carrier protein] <=> S-Adenosyl-L-homocysteine + Malonyl-[acp] methyl ester (R09543, EC 2.1.1.197). Catalysed by malonyl-CoA O-methyltransferase: LILAB_06535.
2) Malonyl-[acp] methyl ester => 3-Ketoglutaryl-[acp] methyl ester. Malonyl-[acp] methyl ester + Malonyl-[acyl-carrier protein] <=> 3-Ketoglutaryl-[acp] methyl ester + CO2 + Acyl-carrier protein (R10115, EC 2.3.1.179, 2.3.1.41). Catalysed by 3-oxoacyl-[acyl-carrier-protein] synthase I: LILAB_07435, LILAB_08340, LILAB_09060, LILAB_10210, LILAB_11685, LILAB_13470, LILAB_14990, LILAB_33270; 3-oxoacyl-[acyl-carrier-protein] synthase II: LILAB_16950, LILAB_29655, LILAB_31790.

Name of this pathway: Biosynthesis of cofactors - Corallococcus macrosporus HW-1
KEGG pathway mfu01240
Class: Pathway map
